# Cardiolipin Biosynthesis CL(16:0/18:2(9Z,11Z)/25:0/25:0) (SMP0280790)

Organism: Mus musculus
Category: Metabolite Pathway / Metabolic

## Summary
Cardiolipin (CL) is an important component of the inner mitochondrial membrane where it constitutes about 20% of the total lipid composition. It is essential for the optimal function of numerous enzymes that are involved in mitochondrial energy metabolism (Wikipedia). Cardiolipin biosynthesis occurs mainly in the mitochondria, but there also exists an alternative synthesis route for CDP-diacylglycerol that takes place in the endoplasmic reticulum. This second route may supplement this pathway. All membrane-localized enzymes are coloured dark green in the image. First, dihydroxyacetone phosphate (or glycerone phosphate) from glycolysis is used by the cytosolic enzyme glycerol-3-phosphate dehydrogenase [NAD(+)] to synthesize sn-glycerol 3-phosphate. Second, the mitochondrial outer membrane enzyme glycerol-3-phosphate acyltransferase esterifies an acyl-group to the sn-1 position of sn-glycerol 3-phosphate to form 1-acyl-sn-glycerol 3-phosphate (lysophosphatidic acid or LPA). Third, the enzyme 1-acyl-sn-glycerol-3-phosphate acyltransferase converts LPA into phosphatidic acid (PA or 1,2-diacyl-sn-glycerol 3-phosphate) by esterifying an acyl-group to the sn-2 position of the glycerol backbone. PA is then transferred to the inner mitochondrial membrane to continue cardiolipin synthesis. Fourth, magnesium-dependent phosphatidate cytidylyltransferase catalyzes the conversion of PA into CDP-diacylglycerol. Fifth, CDP-diacylglycerol--glycerol-3-phosphate 3-phosphatidyltransferase synthesizes phosphatidylglycerophosphate (PGP). Sixth, phosphatidylglycerophosphatase and protein-tyrosine phosphatase dephosphorylates PGP to form phosphatidylglycerol (PG). Last, cardiolipin synthase catalyzes the synthesis of cardiolipin by transferring a phosphatidyl group from a second CDP-diacylglycerol to PG. It requires a divalent metal cation cofactor.

## References
PMID 3027100, PMID 3755721, PMID 3015943, PMID 1721057, PMID 16682971, PMID 16141072